Metabolic pathways - Vitreoscilla filiformis (part 1 of 7)
KEGG pathway vff01100
Organism: Vitreoscilla filiformis (Prokaryotes > Bacteria > Betaproteobacteria > Vitreoscilla)
The steps and any description are KEGG's general ones. This genome's genes are matched to them by orthology.
Class: Pathway map

Fatty acid biosynthesis, elongation (module M00083, complete in this genome):
(1) Acetyl-[acyl-carrier protein] + Malonyl-[acyl-carrier protein] <=> Acetoacetyl-[acp]. Acetyl-[acyl-carrier protein] + Malonyl-[acyl-carrier protein] <=> Acetoacetyl-[acp] + CO2 + Acyl-carrier protein (R04355, EC 2.3.1.179). Catalysed by 3-oxoacyl-[acyl-carrier-protein] synthase II: VITFI_CDS0448.
(2) Acetoacetyl-[acp] <=> (3R)-3-Hydroxybutanoyl-[acyl-carrier protein]. (3R)-3-Hydroxybutanoyl-[acyl-carrier protein] + NADP+ <=> Acetoacetyl-[acp] + NADPH + H+ (R04533, EC 1.1.1.100). Catalysed by 3-oxoacyl-[acyl-carrier protein] reductase: VITFI_CDS0446, VITFI_CDS3081.
(3) (3R)-3-Hydroxybutanoyl-[acyl-carrier protein] <=> But-2-enoyl-[acyl-carrier protein]. (3R)-3-Hydroxybutanoyl-[acyl-carrier protein] <=> But-2-enoyl-[acyl-carrier protein] + H2O (R04428, EC 4.2.1.59). Catalysed by 3-hydroxyacyl-[acyl-carrier-protein] dehydratase: VITFI_CDS2286.
(4) But-2-enoyl-[acyl-carrier protein] <=> Butyryl-[acp]. Butyryl-[acp] + NAD+ <=> But-2-enoyl-[acyl-carrier protein] + NADH + H+ (R04429, EC 1.3.1.9). Catalysed by enoyl-[acyl-carrier protein] reductase I: VITFI_CDS0892, VITFI_CDS1907. Alternatively: Butyryl-[acp] + NADP+ <=> But-2-enoyl-[acyl-carrier protein] + NADPH + H+ (R04430, EC 1.3.1.10). Catalysed by enoyl-[acyl-carrier protein] reductase I: VITFI_CDS0892, VITFI_CDS1907.
(5) Butyryl-[acp] + Malonyl-[acyl-carrier protein] <=> 3-Oxohexanoyl-[acp]. Butyryl-[acp] + Malonyl-[acyl-carrier protein] <=> 3-Oxohexanoyl-[acp] + CO2 + Acyl-carrier protein (R04952, EC 2.3.1.179). Catalysed by 3-oxoacyl-[acyl-carrier-protein] synthase II: VITFI_CDS0448.
(6) 3-Oxohexanoyl-[acp] <=> (3R)-3-Hydroxyhexanoyl-[acyl-carrier protein]. (3R)-3-Hydroxyhexanoyl-[acyl-carrier protein] + NADP+ <=> 3-Oxohexanoyl-[acp] + NADPH + H+ (R04953, EC 1.1.1.100). Catalysed by 3-oxoacyl-[acyl-carrier protein] reductase: VITFI_CDS0446, VITFI_CDS3081.
(7) (3R)-3-Hydroxyhexanoyl-[acyl-carrier protein] <=> trans-Hex-2-enoyl-[acp]. (3R)-3-Hydroxyhexanoyl-[acyl-carrier protein] <=> trans-Hex-2-enoyl-[acp] + H2O (R04954, EC 4.2.1.59). Catalysed by 3-hydroxyacyl-[acyl-carrier-protein] dehydratase: VITFI_CDS2286.
(8) trans-Hex-2-enoyl-[acp] <=> Hexanoyl-[acp]. Hexanoyl-[acp] + NAD+ <=> trans-Hex-2-enoyl-[acp] + NADH + H+ (R04955, EC 1.3.1.9). Catalysed by enoyl-[acyl-carrier protein] reductase I: VITFI_CDS0892, VITFI_CDS1907. Alternatively: Hexanoyl-[acp] + NADP+ <=> trans-Hex-2-enoyl-[acp] + NADPH + H+ (R04956, EC 1.3.1.10). Catalysed by enoyl-[acyl-carrier protein] reductase I: VITFI_CDS0892, VITFI_CDS1907.
(9) Hexanoyl-[acp] + Malonyl-[acyl-carrier protein] <=> 3-Oxooctanoyl-[acp]. Hexanoyl-[acp] + Malonyl-[acyl-carrier protein] <=> 3-Oxooctanoyl-[acp] + CO2 + Acyl-carrier protein (R04957, EC 2.3.1.179). Catalysed by 3-oxoacyl-[acyl-carrier-protein] synthase II: VITFI_CDS0448.
(10) 3-Oxooctanoyl-[acp] <=> (3R)-3-Hydroxyoctanoyl-[acyl-carrier protein]. (3R)-3-Hydroxyoctanoyl-[acyl-carrier protein] + NADP+ <=> 3-Oxooctanoyl-[acp] + NADPH + H+ (R04536, EC 1.1.1.100). Catalysed by 3-oxoacyl-[acyl-carrier protein] reductase: VITFI_CDS0446, VITFI_CDS3081.
(11) (3R)-3-Hydroxyoctanoyl-[acyl-carrier protein] <=> trans-Oct-2-enoyl-[acp]. (3R)-3-Hydroxyoctanoyl-[acyl-carrier protein] <=> trans-Oct-2-enoyl-[acp] + H2O (R04537, EC 4.2.1.59). Catalysed by 3-hydroxyacyl-[acyl-carrier-protein] dehydratase: VITFI_CDS2286.
(12) trans-Oct-2-enoyl-[acp] <=> Octanoyl-[acp]. Octanoyl-[acp] + NAD+ <=> trans-Oct-2-enoyl-[acp] + NADH + H+ (R04958, EC 1.3.1.9). Catalysed by enoyl-[acyl-carrier protein] reductase I: VITFI_CDS0892, VITFI_CDS1907. Alternatively: Octanoyl-[acp] + NADP+ <=> trans-Oct-2-enoyl-[acp] + NADPH + H+ (R04959, EC 1.3.1.10). Catalysed by enoyl-[acyl-carrier protein] reductase I: VITFI_CDS0892, VITFI_CDS1907.
(13) Octanoyl-[acp] + Malonyl-[acyl-carrier protein] <=> 3-Oxodecanoyl-[acp]. Octanoyl-[acp] + Malonyl-[acyl-carrier protein] <=> 3-Oxodecanoyl-[acp] + CO2 + Acyl-carrier protein (R04960, EC 2.3.1.179). Catalysed by 3-oxoacyl-[acyl-carrier-protein] synthase II: VITFI_CDS0448.
(14) 3-Oxodecanoyl-[acp] <=> (3R)-3-Hydroxydecanoyl-[acyl-carrier protein]. (3R)-3-Hydroxydecanoyl-[acyl-carrier protein] + NADP+ <=> 3-Oxodecanoyl-[acp] + NADPH (R04534, EC 1.1.1.100). Catalysed by 3-oxoacyl-[acyl-carrier protein] reductase: VITFI_CDS0446, VITFI_CDS3081.
(15) (3R)-3-Hydroxydecanoyl-[acyl-carrier protein] <=> trans-Dec-2-enoyl-[acp]. (3R)-3-Hydroxydecanoyl-[acyl-carrier protein] <=> trans-Dec-2-enoyl-[acp] + H2O (R04535, EC 4.2.1.59). Catalysed by 3-hydroxyacyl-[acyl-carrier-protein] dehydratase: VITFI_CDS2286.
(16) trans-Dec-2-enoyl-[acp] <=> Decanoyl-[acp]. Decanoyl-[acp] + NAD+ <=> trans-Dec-2-enoyl-[acp] + NADH + H+ (R04961, EC 1.3.1.9). Catalysed by enoyl-[acyl-carrier protein] reductase I: VITFI_CDS0892, VITFI_CDS1907. Alternatively: Decanoyl-[acp] + NADP+ <=> trans-Dec-2-enoyl-[acp] + NADPH + H+ (R04962, EC 1.3.1.10). Catalysed by enoyl-[acyl-carrier protein] reductase I: VITFI_CDS0892, VITFI_CDS1907.
(17) Decanoyl-[acp] + Malonyl-[acyl-carrier protein] <=> 3-Oxododecanoyl-[acp]. Decanoyl-[acp] + Malonyl-[acyl-carrier protein] <=> 3-Oxododecanoyl-[acp] + CO2 + Acyl-carrier protein (R04963, EC 2.3.1.179). Catalysed by 3-oxoacyl-[acyl-carrier-protein] synthase II: VITFI_CDS0448.
(18) 3-Oxododecanoyl-[acp] <=> (3R)-3-Hydroxydodecanoyl-[acyl-carrier protein]. (3R)-3-Hydroxydodecanoyl-[acyl-carrier protein] + NADP+ <=> 3-Oxododecanoyl-[acp] + NADPH + H+ (R04964, EC 1.1.1.100). Catalysed by 3-oxoacyl-[acyl-carrier protein] reductase: VITFI_CDS0446, VITFI_CDS3081.
(19) (3R)-3-Hydroxydodecanoyl-[acyl-carrier protein] <=> trans-Dodec-2-enoyl-[acp]. (3R)-3-Hydroxydodecanoyl-[acyl-carrier protein] <=> trans-Dodec-2-enoyl-[acp] + H2O (R04965, EC 4.2.1.59). Catalysed by 3-hydroxyacyl-[acyl-carrier-protein] dehydratase: VITFI_CDS2286.
(20) trans-Dodec-2-enoyl-[acp] <=> Dodecanoyl-[acyl-carrier protein]. Dodecanoyl-[acyl-carrier protein] + NAD+ <=> trans-Dodec-2-enoyl-[acp] + NADH + H+ (R04724, EC 1.3.1.9). Catalysed by enoyl-[acyl-carrier protein] reductase I: VITFI_CDS0892, VITFI_CDS1907. Alternatively: Dodecanoyl-[acyl-carrier protein] + NADP+ <=> trans-Dodec-2-enoyl-[acp] + NADPH + H+ (R04725, EC 1.3.1.10). Catalysed by enoyl-[acyl-carrier protein] reductase I: VITFI_CDS0892, VITFI_CDS1907.
(21) Dodecanoyl-[acyl-carrier protein] + Malonyl-[acyl-carrier protein] <=> 3-Oxotetradecanoyl-[acp]. Dodecanoyl-[acyl-carrier protein] + Malonyl-[acyl-carrier protein] <=> 3-Oxotetradecanoyl-[acp] + CO2 + Acyl-carrier protein (R04726, EC 2.3.1.179). Catalysed by 3-oxoacyl-[acyl-carrier-protein] synthase II: VITFI_CDS0448.
(22) 3-Oxotetradecanoyl-[acp] <=> (3R)-3-Hydroxytetradecanoyl-[acyl-carrier protein]. (3R)-3-Hydroxytetradecanoyl-[acyl-carrier protein] + NADP+ <=> 3-Oxotetradecanoyl-[acp] + NADPH + H+ (R04566, EC 1.1.1.100). Catalysed by 3-oxoacyl-[acyl-carrier protein] reductase: VITFI_CDS0446, VITFI_CDS3081.
(23) (3R)-3-Hydroxytetradecanoyl-[acyl-carrier protein] <=> trans-Tetradec-2-enoyl-[acp]. (3R)-3-Hydroxytetradecanoyl-[acyl-carrier protein] <=> trans-Tetradec-2-enoyl-[acp] + H2O (R04568, EC 4.2.1.59). Catalysed by 3-hydroxyacyl-[acyl-carrier-protein] dehydratase: VITFI_CDS2286.
(24) trans-Tetradec-2-enoyl-[acp] <=> Tetradecanoyl-[acp]. Tetradecanoyl-[acp] + NAD+ <=> trans-Tetradec-2-enoyl-[acp] + NADH + H+ (R04966, EC 1.3.1.9). Catalysed by enoyl-[acyl-carrier protein] reductase I: VITFI_CDS0892, VITFI_CDS1907. Alternatively: Tetradecanoyl-[acp] + NADP+ <=> trans-Tetradec-2-enoyl-[acp] + NADPH + H+ (R04967, EC 1.3.1.10). Catalysed by enoyl-[acyl-carrier protein] reductase I: VITFI_CDS0892, VITFI_CDS1907.
(25) Tetradecanoyl-[acp] + Malonyl-[acyl-carrier protein] <=> 3-Oxohexadecanoyl-[acp]. Tetradecanoyl-[acp] + Malonyl-[acyl-carrier protein] <=> 3-Oxohexadecanoyl-[acp] + CO2 + Acyl-carrier protein (R04968, EC 2.3.1.179). Catalysed by 3-oxoacyl-[acyl-carrier-protein] synthase II: VITFI_CDS0448.
(26) 3-Oxohexadecanoyl-[acp] <=> (3R)-3-Hydroxypalmitoyl-[acyl-carrier protein]. (3R)-3-Hydroxypalmitoyl-[acyl-carrier protein] + NADP+ <=> 3-Oxohexadecanoyl-[acp] + NADPH + H+ (R04543, EC 1.1.1.100). Catalysed by 3-oxoacyl-[acyl-carrier protein] reductase: VITFI_CDS0446, VITFI_CDS3081.
(27) (3R)-3-Hydroxypalmitoyl-[acyl-carrier protein] <=> trans-Hexadec-2-enoyl-[acp]. (3R)-3-Hydroxypalmitoyl-[acyl-carrier protein] <=> trans-Hexadec-2-enoyl-[acp] + H2O (R04544, EC 4.2.1.59). Catalysed by 3-hydroxyacyl-[acyl-carrier-protein] dehydratase: VITFI_CDS2286.
(28) trans-Hexadec-2-enoyl-[acp] <=> Hexadecanoyl-[acp]. Hexadecanoyl-[acp] + NAD+ <=> trans-Hexadec-2-enoyl-[acp] + NADH + H+ (R04969, EC 1.3.1.9). Catalysed by enoyl-[acyl-carrier protein] reductase I: VITFI_CDS0892, VITFI_CDS1907. Alternatively: Hexadecanoyl-[acp] + NADP+ <=> trans-Hexadec-2-enoyl-[acp] + NADPH + H+ (R04970, EC 1.3.1.10). Catalysed by enoyl-[acyl-carrier protein] reductase I: VITFI_CDS0892, VITFI_CDS1907.

Catechol meta-cleavage, catechol => acetyl-CoA / 4-methylcatechol => propanoyl-CoA (module M00569, complete in this genome):
(1) Catechol <=> 2-Hydroxymuconate semialdehyde. Catechol + Oxygen <=> 2-Hydroxymuconate semialdehyde (R00816, EC 1.13.11.2). Catalysed by catechol 2,3-dioxygenase: VITFI_CDS1389.
(2) 2-Hydroxymuconate semialdehyde <=> 2-Hydroxymuconate. 2-Hydroxymuconate semialdehyde + NAD+ + H2O <=> 2-Hydroxymuconate + NADH + H+ (R02762, EC 1.2.1.85). Catalysed by aminomuconate-semialdehyde/2-hydroxymuconate-6-semialdehyde dehydrogenase: VITFI_CDS1391.
(3) 2-Hydroxymuconate <=> gamma-Oxalocrotonate (R03966, EC 5.3.2.6). Catalysed by 4-oxalocrotonate tautomerase: VITFI_CDS1377.
(4) gamma-Oxalocrotonate <=> 2-Hydroxy-2,4-pentadienoate. gamma-Oxalocrotonate <=> 2-Hydroxy-2,4-pentadienoate + CO2 (R02602, EC 4.1.1.77). Catalysed by 2-oxo-3-hexenedioate decarboxylase: VITFI_CDS1371.
- Alternative to steps 2-4: 2-Hydroxymuconate semialdehyde <=> 2-Hydroxy-2,4-pentadienoate. 2-Hydroxy-2,4-pentadienoate + Formate <=> 2-Hydroxymuconate semialdehyde + H2O (R02604, EC 3.7.1.9). Catalysed by 2-hydroxymuconate-semialdehyde hydrolase: VITFI_CDS1372.
(5) 2-Hydroxy-2,4-pentadienoate <=> 4-Hydroxy-2-oxopentanoate. 2-Hydroxy-2,4-pentadienoate + H2O <=> 4-Hydroxy-2-oxopentanoate (R02601, EC 4.2.1.80). Catalysed by 2-oxopent-4-enoate/cis-2-oxohex-4-enoate hydratase: VITFI_CDS1370.
(6) 4-Hydroxy-2-oxopentanoate <=> Pyruvate + Acetaldehyde. Acetaldehyde + Pyruvate <=> 4-Hydroxy-2-oxopentanoate (R00750, EC 4.1.3.39). Catalysed by 4-hydroxy-2-oxovalerate/4-hydroxy-2-oxohexanoate aldolase: VITFI_CDS1376.
(7) Acetaldehyde <=> Acetyl-CoA. Acetaldehyde + CoA + NAD+ <=> Acetyl-CoA + NADH + H+ (R00228, EC 1.2.1.10). Catalysed by acetaldehyde/propanal dehydrogenase: VITFI_CDS1375.
(8) New starting compound: 4-Methylcatechol <=> 2-Hydroxy-5-methyl-cis,cis-muconic semialdehyde. 4-Methylcatechol + Oxygen <=> 2-Hydroxy-5-methyl-cis,cis-muconic semialdehyde (R05295, EC 1.13.11.2). Catalysed by catechol 2,3-dioxygenase: VITFI_CDS1389.
(9) 2-Hydroxy-5-methyl-cis,cis-muconic semialdehyde <=> 2-Hydroxy-5-methyl-cis,cis-muconate. 2-Hydroxy-5-methyl-cis,cis-muconic semialdehyde + NAD+ + H2O <=> 2-Hydroxy-5-methyl-cis,cis-muconate + NADH + H+ (R05353, EC 1.2.1.85). Catalysed by aminomuconate-semialdehyde/2-hydroxymuconate-6-semialdehyde dehydrogenase: VITFI_CDS1391.
(10) 2-Hydroxy-5-methyl-cis,cis-muconate <=> 2-Oxo-5-methyl-cis-muconate (R05389, EC 5.3.2.6). Catalysed by 4-oxalocrotonate tautomerase: VITFI_CDS1377.
(11) 2-Oxo-5-methyl-cis-muconate <=> 2-Hydroxy-cis-hex-2,4-dienoate. 2-Oxo-5-methyl-cis-muconate <=> 2-Hydroxy-cis-hex-2,4-dienoate + CO2 (R05374, EC 4.1.1.77). Catalysed by 2-oxo-3-hexenedioate decarboxylase: VITFI_CDS1371.
- Alternative to steps 9-11: 2-Hydroxy-5-methyl-cis,cis-muconic semialdehyde <=> 2-Hydroxy-cis-hex-2,4-dienoate. 2-Hydroxy-5-methyl-cis,cis-muconic semialdehyde + H2O <=> Formate + 2-Hydroxy-cis-hex-2,4-dienoate (R05865, EC 3.7.1.9). Catalysed by 2-hydroxymuconate-semialdehyde hydrolase: VITFI_CDS1372.
(12) 2-Hydroxy-cis-hex-2,4-dienoate <=> 4-Hydroxy-2-oxohexanoic acid. 2-Hydroxy-cis-hex-2,4-dienoate + H2O <=> 4-Hydroxy-2-oxohexanoic acid (R05864, EC 4.2.1.132). Catalysed by 2-oxopent-4-enoate/cis-2-oxohex-4-enoate hydratase: VITFI_CDS1370.
(13) 4-Hydroxy-2-oxohexanoic acid <=> Pyruvate + Propanal. Propanal + Pyruvate <=> 4-Hydroxy-2-oxohexanoic acid (R05298, EC 4.1.3.43). Catalysed by 4-hydroxy-2-oxovalerate/4-hydroxy-2-oxohexanoate aldolase: VITFI_CDS1376.
(14) Propanal <=> Propanoyl-CoA. Propanal + NAD+ + CoA <=> Propanoyl-CoA + NADH + H+ (R09097, EC 1.2.1.87). Catalysed by acetaldehyde/propanal dehydrogenase: VITFI_CDS1375.

Reductive pentose phosphate cycle (Calvin cycle) (module M00165, complete in this genome):
(1) CO2 + D-Ribulose 1,5-bisphosphate <=> 3-Phospho-D-glycerate. D-Ribulose 1,5-bisphosphate + CO2 + H2O <=> 2 3-Phospho-D-glycerate (R00024, EC 4.1.1.39). Catalysed by ribulose-bisphosphate carboxylase large chain: VITFI_CDS1042; ribulose-bisphosphate carboxylase small chain: VITFI_CDS1043.
(2) 3-Phospho-D-glycerate <=> 3-Phospho-D-glyceroyl phosphate. ATP + 3-Phospho-D-glycerate <=> ADP + 3-Phospho-D-glyceroyl phosphate (R01512, EC 2.7.2.3). Catalysed by phosphoglycerate kinase: VITFI_CDS1282.
(3) 3-Phospho-D-glyceroyl phosphate <=> D-Glyceraldehyde 3-phosphate. D-Glyceraldehyde 3-phosphate + Orthophosphate + NAD+ <=> 3-Phospho-D-glyceroyl phosphate + NADH + H+ (R01061, EC 1.2.1.12). Catalysed by glyceraldehyde 3-phosphate dehydrogenase (phosphorylating): VITFI_CDS0328.
(4) D-Glyceraldehyde 3-phosphate <=> Glycerone phosphate (R01015, EC 5.3.1.1). Catalysed by triosephosphate isomerase (TIM): VITFI_CDS1949.
(5) D-Glyceraldehyde 3-phosphate + Glycerone phosphate <=> D-Fructose 1,6-bisphosphate. D-Fructose 1,6-bisphosphate <=> Glycerone phosphate + D-Glyceraldehyde 3-phosphate (R01068, EC 4.1.2.13). Catalysed by fructose-bisphosphate aldolase, class II: VITFI_CDS0601, VITFI_CDS1285.
(6) D-Fructose 1,6-bisphosphate <=> D-Fructose 6-phosphate. D-Fructose 1,6-bisphosphate + H2O <=> D-Fructose 6-phosphate + Orthophosphate (R00762, EC 3.1.3.11). Catalysed by fructose-1,6-bisphosphatase I / sedoheptulose-1,7-bisphosphatase: VITFI_CDS0605; fructose-1,6-bisphosphatase I: VITFI_CDS2647.
(7) D-Fructose 6-phosphate + D-Glyceraldehyde 3-phosphate <=> D-Erythrose 4-phosphate + D-Xylulose 5-phosphate (R01067, EC 2.2.1.1). Catalysed by transketolase: VITFI_CDS0329, VITFI_CDS0603.
(8) D-Erythrose 4-phosphate + Glycerone phosphate <=> Sedoheptulose 1,7-bisphosphate. Sedoheptulose 1,7-bisphosphate <=> Glycerone phosphate + D-Erythrose 4-phosphate (R01829, EC 4.1.2.13). Catalysed by fructose-bisphosphate aldolase, class II: VITFI_CDS0601, VITFI_CDS1285.
(9) From the product of step 7: D-Erythrose 4-phosphate + D-Fructose 6-phosphate <=> Sedoheptulose 7-phosphate + D-Glyceraldehyde 3-phosphate. Sedoheptulose 7-phosphate + D-Glyceraldehyde 3-phosphate <=> D-Erythrose 4-phosphate + D-Fructose 6-phosphate (R08575, EC 2.2.1.2). Catalysed by transaldolase: VITFI_CDS0271.
(10) From the product of step 8: Sedoheptulose 1,7-bisphosphate <=> Sedoheptulose 7-phosphate. Sedoheptulose 1,7-bisphosphate + H2O <=> Sedoheptulose 7-phosphate + Orthophosphate (R01845, EC 3.1.3.11, 3.1.3.37). Catalysed by fructose-1,6-bisphosphatase I / sedoheptulose-1,7-bisphosphatase: VITFI_CDS0605.
(11) Sedoheptulose 7-phosphate + D-Glyceraldehyde 3-phosphate <=> D-Ribose 5-phosphate + D-Xylulose 5-phosphate (R01641, EC 2.2.1.1). Catalysed by transketolase: VITFI_CDS0329, VITFI_CDS0603.
(12) D-Ribose 5-phosphate <=> D-Ribulose 5-phosphate (R01056, EC 5.3.1.6). Catalysed by ribose 5-phosphate isomerase A: VITFI_CDS2381.
(13) From the product of step 11: D-Xylulose 5-phosphate <=> D-Ribulose 5-phosphate. D-Ribulose 5-phosphate <=> D-Xylulose 5-phosphate (R01529, EC 5.1.3.1). Catalysed by ribulose-phosphate 3-epimerase: VITFI_CDS0775.
(14) D-Ribulose 5-phosphate <=> D-Ribulose 1,5-bisphosphate. ATP + D-Ribulose 5-phosphate <=> ADP + D-Ribulose 1,5-bisphosphate (R01523, EC 2.7.1.19). Catalysed by phosphoribulokinase: VITFI_CDS0604.

Citrate cycle (TCA cycle, Krebs cycle) (module M00009, complete in this genome):
(1) Acetyl-CoA + Oxaloacetate <=> Citrate. Citrate + CoA <=> Acetyl-CoA + H2O + Oxaloacetate (R00351, EC 2.3.3.1). Catalysed by citrate synthase: VITFI_CDS2961.
(2) Citrate <=> Isocitrate. Citrate <=> cis-Aconitate + H2O (R01325, EC 4.2.1.3). Catalysed by aconitate hydratase 2 / 2-methylisocitrate dehydratase: VITFI_CDS2970. Then: Isocitrate <=> cis-Aconitate + H2O (R01900, EC 4.2.1.3). Catalysed by aconitate hydratase 2 / 2-methylisocitrate dehydratase: VITFI_CDS2970. Alternatively: Citrate <=> Isocitrate (R01324, EC 4.2.1.3). Catalysed by aconitate hydratase 2 / 2-methylisocitrate dehydratase: VITFI_CDS2970.
(3) Isocitrate <=> 2-Oxoglutarate. Isocitrate + NADP+ <=> Oxalosuccinate + NADPH + H+ (R01899, EC 1.1.1.42). Catalysed by isocitrate dehydrogenase: VITFI_CDS1899, VITFI_CDS2862. Then: Oxalosuccinate <=> 2-Oxoglutarate + CO2 (R00268, EC 1.1.1.42). Catalysed by isocitrate dehydrogenase: VITFI_CDS1899, VITFI_CDS2862. Alternatively: Isocitrate + NADP+ <=> 2-Oxoglutarate + CO2 + NADPH + H+ (R00267, EC 1.1.1.42). Catalysed by isocitrate dehydrogenase: VITFI_CDS1899, VITFI_CDS2862.
(4) 2-Oxoglutarate + Enzyme N6-(lipoyl)lysine => [Dihydrolipoyllysine-residue succinyltransferase] S-succinyldihydrolipoyllysine. 2-Oxoglutarate + Thiamin diphosphate <=> 3-Carboxy-1-hydroxypropyl-ThPP + CO2 (R00621, EC 1.2.4.2). Catalysed by 2-oxoglutarate dehydrogenase E1 component: VITFI_CDS2743. Then: 3-Carboxy-1-hydroxypropyl-ThPP + Enzyme N6-(lipoyl)lysine <=> [Dihydrolipoyllysine-residue succinyltransferase] S-succinyldihydrolipoyllysine + Thiamin diphosphate (R03316, EC 1.2.4.2). Catalysed by 2-oxoglutarate dehydrogenase E1 component: VITFI_CDS2743. Alternatively: 2-Oxoglutarate + Enzyme N6-(lipoyl)lysine <=> [Dihydrolipoyllysine-residue succinyltransferase] S-succinyldihydrolipoyllysine + CO2 (R01700, EC 1.2.4.2). Catalysed by 2-oxoglutarate dehydrogenase E1 component: VITFI_CDS2743.
(5) [Dihydrolipoyllysine-residue succinyltransferase] S-succinyldihydrolipoyllysine => Succinyl-CoA + Enzyme N6-(dihydrolipoyl)lysine. Succinyl-CoA + Enzyme N6-(dihydrolipoyl)lysine <=> CoA + [Dihydrolipoyllysine-residue succinyltransferase] S-succinyldihydrolipoyllysine (R02570, EC 2.3.1.61). Catalysed by 2-oxoglutarate dehydrogenase E2 component (dihydrolipoamide succinyltransferase): VITFI_CDS2742.
(6) Enzyme N6-(dihydrolipoyl)lysine <=> Enzyme N6-(lipoyl)lysine. Enzyme N6-(dihydrolipoyl)lysine + NAD+ <=> Enzyme N6-(lipoyl)lysine + NADH + H+ (R07618, EC 1.8.1.4). Catalysed by dihydrolipoyl dehydrogenase: VITFI_CDS2438, VITFI_CDS2741.
(7) Succinyl-CoA <=> Succinate. ATP + Succinate + CoA <=> ADP + Orthophosphate + Succinyl-CoA (R00405, EC 6.2.1.5). Catalysed by succinyl-CoA synthetase alpha subunit: VITFI_CDS0746; succinyl-CoA synthetase beta subunit: VITFI_CDS0747. Alternatively: Succinyl-CoA + Acetate <=> Acetyl-CoA + Succinate (R10343, EC 2.8.3.18). Catalysed by succinyl-CoA:acetate CoA-transferase: VITFI_CDS3506.
(8) Succinate <=> Fumarate. Quinone + Succinate <=> Hydroquinone + Fumarate (R02164, EC 1.3.5.1). Catalysed by succinate dehydrogenase flavoprotein subunit: VITFI_CDS2964; succinate dehydrogenase iron-sulfur subunit: VITFI_CDS2963; succinate dehydrogenase cytochrome b subunit: VITFI_CDS2966; succinate dehydrogenase membrane anchor subunit: VITFI_CDS2965.
(9) Fumarate <=> (S)-Malate. (S)-Malate <=> Fumarate + H2O (R01082, EC 4.2.1.2). Catalysed by fumarate hydratase, class I: VITFI_CDS2560.
(10) (S)-Malate <=> Oxaloacetate. (S)-Malate + NAD+ <=> Oxaloacetate + NADH + H+ (R00342, EC 1.1.1.37). Catalysed by malate dehydrogenase: VITFI_CDS2968.

Tetrahydrofolate biosynthesis, GTP => THF (module M00126, complete in this genome):
(1) GTP <=> Formamidopyrimidine nucleoside triphosphate. GTP + H2O <=> Formamidopyrimidine nucleoside triphosphate (R00428, EC 3.5.4.16). Catalysed by GTP cyclohydrolase IA: VITFI_CDS0567; GTP cyclohydrolase IB: VITFI_CDS1683.
(2) Formamidopyrimidine nucleoside triphosphate <=> 2,5-Diaminopyrimidine nucleoside triphosphate. Formamidopyrimidine nucleoside triphosphate + H2O <=> 2,5-Diaminopyrimidine nucleoside triphosphate + Formate (R05046, EC 3.5.4.16). Catalysed by GTP cyclohydrolase IA: VITFI_CDS0567; GTP cyclohydrolase IB: VITFI_CDS1683.
(3) 2,5-Diaminopyrimidine nucleoside triphosphate <=> 2,5-Diamino-6-(5'-triphosphoryl-3',4'-trihydroxy-2'-oxopentyl)-amino-4-oxopyrimidine (R05048, EC 3.5.4.16). Catalysed by GTP cyclohydrolase IA: VITFI_CDS0567; GTP cyclohydrolase IB: VITFI_CDS1683.
(4) 2,5-Diamino-6-(5'-triphosphoryl-3',4'-trihydroxy-2'-oxopentyl)-amino-4-oxopyrimidine <=> 7,8-Dihydroneopterin 3'-triphosphate. 7,8-Dihydroneopterin 3'-triphosphate + H2O <=> 2,5-Diamino-6-(5'-triphosphoryl-3',4'-trihydroxy-2'-oxopentyl)-amino-4-oxopyrimidine (R04639, EC 3.5.4.16). Catalysed by GTP cyclohydrolase IA: VITFI_CDS0567; GTP cyclohydrolase IB: VITFI_CDS1683.
(5) 7,8-Dihydroneopterin 3'-triphosphate <=> Dihydroneopterin phosphate. 7,8-Dihydroneopterin 3'-triphosphate + H2O <=> Dihydroneopterin phosphate + Diphosphate (R04638, EC 3.6.1.67). Catalysed by dihydroneopterin triphosphate diphosphatase: VITFI_CDS3021.
(6) Dihydroneopterin phosphate <=> 7,8-Dihydroneopterin. Reaction R04621. No gene is listed for this step.
(7) 7,8-Dihydroneopterin <=> 6-(Hydroxymethyl)-7,8-dihydropterin. 7,8-Dihydroneopterin <=> Glycolaldehyde + 6-(Hydroxymethyl)-7,8-dihydropterin (R03504, EC 4.1.2.25). Catalysed by 7,8-dihydroneopterin aldolase/epimerase/oxygenase: VITFI_CDS1364.
(8) 6-(Hydroxymethyl)-7,8-dihydropterin <=> 6-Hydroxymethyl-7,8-dihydropterin diphosphate. ATP + 6-(Hydroxymethyl)-7,8-dihydropterin <=> AMP + 6-Hydroxymethyl-7,8-dihydropterin diphosphate (R03503, EC 2.7.6.3). Catalysed by 2-amino-4-hydroxy-6-hydroxymethyldihydropteridine diphosphokinase: VITFI_CDS2537.
(9) From the product of step 7: 6-(Hydroxymethyl)-7,8-dihydropterin <=> Dihydropteroate. 6-(Hydroxymethyl)-7,8-dihydropterin + 4-Aminobenzoate <=> Dihydropteroate + H2O (R03066, EC 2.5.1.15). Catalysed by dihydropteroate synthase: VITFI_CDS1816.
(10) From the product of step 8: 6-Hydroxymethyl-7,8-dihydropterin diphosphate <=> Dihydropteroate. 6-Hydroxymethyl-7,8-dihydropterin diphosphate + 4-Aminobenzoate <=> Diphosphate + Dihydropteroate (R03067, EC 2.5.1.15). Catalysed by dihydropteroate synthase: VITFI_CDS1816.
(11) Dihydropteroate <=> Dihydrofolate. ATP + Dihydropteroate + L-Glutamate <=> ADP + Orthophosphate + Dihydrofolate (R02237, EC 6.3.2.12, 6.3.2.17). Catalysed by dihydrofolate synthase / folylpolyglutamate synthase: VITFI_CDS2929.
(12) Dihydrofolate <=> Tetrahydrofolate. Tetrahydrofolate + NAD+ <=> Dihydrofolate + NADH + H+ (R00936, EC 1.5.1.3). Catalysed by dihydrofolate reductase: VITFI_CDS2181. Alternatively: Tetrahydrofolate + NADP+ <=> Dihydrofolate + NADPH + H+ (R00939, EC 1.5.1.3). Catalysed by dihydrofolate reductase: VITFI_CDS2181.

De novo purine biosynthesis, PRPP + glutamine => IMP (module M00048, complete in this genome):
(1) 5-Phospho-alpha-D-ribose 1-diphosphate + L-Glutamine <=> 5-Phosphoribosylamine. 5-Phosphoribosylamine + Diphosphate + L-Glutamate <=> L-Glutamine + 5-Phospho-alpha-D-ribose 1-diphosphate + H2O (R01072, EC 2.4.2.14). Catalysed by amidophosphoribosyltransferase: VITFI_CDS2927.
(2) 5-Phosphoribosylamine <=> 5'-Phosphoribosylglycinamide. ATP + 5-Phosphoribosylamine + Glycine <=> ADP + Orthophosphate + 5'-Phosphoribosylglycinamide (R04144, EC 6.3.4.13). Catalysed by phosphoribosylamine---glycine ligase: VITFI_CDS1779.
(3) 5'-Phosphoribosylglycinamide <=> 5'-Phosphoribosyl-N-formylglycinamide. 10-Formyltetrahydrofolate + 5'-Phosphoribosylglycinamide <=> Tetrahydrofolate + 5'-Phosphoribosyl-N-formylglycinamide (R04325, EC 2.1.2.2). Catalysed by phosphoribosylglycinamide formyltransferase 1: VITFI_CDS2360. Alternatively: Formate + ATP + 5'-Phosphoribosylglycinamide <=> ADP + Orthophosphate + 5'-Phosphoribosyl-N-formylglycinamide (R06974, EC 6.3.1.21). Catalysed by phosphoribosylglycinamide formyltransferase 2: VITFI_CDS1332.
(4) 5'-Phosphoribosyl-N-formylglycinamide <=> 2-(Formamido)-N1-(5'-phosphoribosyl)acetamidine. ATP + 5'-Phosphoribosyl-N-formylglycinamide + L-Glutamine + H2O <=> ADP + Orthophosphate + 2-(Formamido)-N1-(5'-phosphoribosyl)acetamidine + L-Glutamate (R04463, EC 6.3.5.3). Catalysed by phosphoribosylformylglycinamidine synthase: VITFI_CDS2505.
(5) 2-(Formamido)-N1-(5'-phosphoribosyl)acetamidine <=> Aminoimidazole ribotide. ATP + 2-(Formamido)-N1-(5'-phosphoribosyl)acetamidine <=> ADP + Orthophosphate + Aminoimidazole ribotide (R04208, EC 6.3.3.1). Catalysed by phosphoribosylformylglycinamidine cyclo-ligase: VITFI_CDS2638.
(6) Aminoimidazole ribotide <=> 5-Carboxyamino-1-(5-phospho-D-ribosyl)imidazole. ATP + Aminoimidazole ribotide + HCO3- <=> ADP + Orthophosphate + 5-Carboxyamino-1-(5-phospho-D-ribosyl)imidazole (R07404, EC 6.3.4.18). Catalysed by 5-(carboxyamino)imidazole ribonucleotide synthase: VITFI_CDS1291.
(7) 5-Carboxyamino-1-(5-phospho-D-ribosyl)imidazole <=> 1-(5-Phospho-D-ribosyl)-5-amino-4-imidazolecarboxylate (R07405, EC 5.4.99.18). Catalysed by 5-(carboxyamino)imidazole ribonucleotide mutase: VITFI_CDS1290.
(8) 1-(5-Phospho-D-ribosyl)-5-amino-4-imidazolecarboxylate <=> 1-(5'-Phosphoribosyl)-5-amino-4-(N-succinocarboxamide)-imidazole. ATP + 1-(5-Phospho-D-ribosyl)-5-amino-4-imidazolecarboxylate + L-Aspartate <=> ADP + Orthophosphate + 1-(5'-Phosphoribosyl)-5-amino-4-(N-succinocarboxamide)-imidazole (R04591, EC 6.3.2.6). Catalysed by phosphoribosylaminoimidazole-succinocarboxamide synthase: VITFI_CDS1287.
(9) 1-(5'-Phosphoribosyl)-5-amino-4-(N-succinocarboxamide)-imidazole <=> 1-(5'-Phosphoribosyl)-5-amino-4-imidazolecarboxamide. 1-(5'-Phosphoribosyl)-5-amino-4-(N-succinocarboxamide)-imidazole <=> Fumarate + 1-(5'-Phosphoribosyl)-5-amino-4-imidazolecarboxamide (R04559, EC 4.3.2.2). Catalysed by adenylosuccinate lyase: VITFI_CDS0908.
(10) 1-(5'-Phosphoribosyl)-5-amino-4-imidazolecarboxamide <=> 1-(5'-Phosphoribosyl)-5-formamido-4-imidazolecarboxamide. 10-Formyltetrahydrofolate + 1-(5'-Phosphoribosyl)-5-amino-4-imidazolecarboxamide <=> Tetrahydrofolate + 1-(5'-Phosphoribosyl)-5-formamido-4-imidazolecarboxamide (R04560, EC 2.1.2.3). Catalysed by phosphoribosylaminoimidazolecarboxamide formyltransferase / IMP cyclohydrolase: VITFI_CDS2866.
(11) 1-(5'-Phosphoribosyl)-5-formamido-4-imidazolecarboxamide <=> IMP. IMP + H2O <=> 1-(5'-Phosphoribosyl)-5-formamido-4-imidazolecarboxamide (R01127, EC 3.5.4.10). Catalysed by phosphoribosylaminoimidazolecarboxamide formyltransferase / IMP cyclohydrolase: VITFI_CDS2866.

Valine/isoleucine biosynthesis, pyruvate => valine / 2-oxobutanoate => isoleucine (module M00019, complete in this genome):
(1) Pyruvate <=> (S)-2-Acetolactate. (S)-2-Acetolactate + CO2 <=> 2 Pyruvate (R00226, EC 2.2.1.6). Catalysed by acetolactate synthase I/II/III large subunit: VITFI_CDS2485, VITFI_CDS3044; acetolactate synthase I/III small subunit: VITFI_CDS2486.
(2) (S)-2-Acetolactate <=> 3-Hydroxy-3-methyl-2-oxobutanoic acid (R05071, EC 1.1.1.86). Catalysed by ketol-acid reductoisomerase: VITFI_CDS2487.
(3) 3-Hydroxy-3-methyl-2-oxobutanoic acid => (R)-2,3-Dihydroxy-3-methylbutanoate. (R)-2,3-Dihydroxy-3-methylbutanoate + NADP+ <=> 3-Hydroxy-3-methyl-2-oxobutanoic acid + NADPH + H+ (R04440, EC 1.1.1.86). Catalysed by ketol-acid reductoisomerase: VITFI_CDS2487.
- Alternative to steps 2-3: (S)-2-Acetolactate => (R)-2,3-Dihydroxy-3-methylbutanoate. (R)-2,3-Dihydroxy-3-methylbutanoate + NADP+ <=> (S)-2-Acetolactate + NADPH + H+ (R04439, EC 1.1.1.86). Catalysed by ketol-acid reductoisomerase: VITFI_CDS2487.
(4) (R)-2,3-Dihydroxy-3-methylbutanoate <=> 3-Methyl-2-oxobutanoic acid. (R)-2,3-Dihydroxy-3-methylbutanoate <=> 3-Methyl-2-oxobutanoic acid + H2O (R04441, EC 4.2.1.9). Catalysed by dihydroxy-acid dehydratase: VITFI_CDS2555.
(5) 3-Methyl-2-oxobutanoic acid <=> L-Valine. L-Valine + 2-Oxoglutarate <=> 3-Methyl-2-oxobutanoic acid + L-Glutamate (R01214, EC 2.6.1.42). Catalysed by branched-chain amino acid aminotransferase: VITFI_CDS0992.
(6) New starting compound: 2-Oxobutanoate <=> (S)-2-Aceto-2-hydroxybutanoate. Pyruvate + 2-Oxobutanoate <=> (S)-2-Aceto-2-hydroxybutanoate + CO2 (R08648, EC 2.2.1.6). Catalysed by acetolactate synthase I/II/III large subunit: VITFI_CDS2485, VITFI_CDS3044; acetolactate synthase I/III small subunit: VITFI_CDS2486.
(7) (S)-2-Aceto-2-hydroxybutanoate <=> (R)-3-Hydroxy-3-methyl-2-oxopentanoate (R05069, EC 1.1.1.86). Catalysed by ketol-acid reductoisomerase: VITFI_CDS2487.
(8) (R)-3-Hydroxy-3-methyl-2-oxopentanoate => (R)-2,3-Dihydroxy-3-methylpentanoate. (R)-2,3-Dihydroxy-3-methylpentanoate + NADP+ <=> (R)-3-Hydroxy-3-methyl-2-oxopentanoate + NADPH + H+ (R05068, EC 1.1.1.86). Catalysed by ketol-acid reductoisomerase: VITFI_CDS2487.
(9) (R)-2,3-Dihydroxy-3-methylpentanoate <=> (S)-3-Methyl-2-oxopentanoic acid. (R)-2,3-Dihydroxy-3-methylpentanoate <=> (S)-3-Methyl-2-oxopentanoic acid + H2O (R05070, EC 4.2.1.9). Catalysed by dihydroxy-acid dehydratase: VITFI_CDS2555.
(10) (S)-3-Methyl-2-oxopentanoic acid <=> L-Isoleucine. L-Isoleucine + 2-Oxoglutarate <=> (S)-3-Methyl-2-oxopentanoic acid + L-Glutamate (R02199, EC 2.6.1.42). Catalysed by branched-chain amino acid aminotransferase: VITFI_CDS0992.

Heme biosynthesis, plants and bacteria, glutamate => heme (module M00121, complete in this genome):
(1) L-Glutamate <=> L-Glutamyl-tRNA(Glu). tRNA(Glu) + L-Glutamate + ATP <=> L-Glutamyl-tRNA(Glu) + Diphosphate + AMP (R05578, EC 6.1.1.17). Catalysed by glutamyl-tRNA synthetase: VITFI_CDS2926.
(2) L-Glutamyl-tRNA(Glu) <=> (S)-4-Amino-5-oxopentanoate. L-Glutamyl-tRNA(Glu) + NADPH + H+ <=> (S)-4-Amino-5-oxopentanoate + tRNA(Glu) + NADP+ (R04109, EC 1.2.1.70). Catalysed by glutamyl-tRNA reductase: VITFI_CDS3104.
(3) (S)-4-Amino-5-oxopentanoate <=> 5-Aminolevulinate. 5-Aminolevulinate <=> (S)-4-Amino-5-oxopentanoate (R02272, EC 5.4.3.8). Catalysed by glutamate-1-semialdehyde 2,1-aminomutase: VITFI_CDS0252, VITFI_CDS1684, VITFI_CDS3076.
(4) 5-Aminolevulinate <=> Porphobilinogen. 2 5-Aminolevulinate <=> Porphobilinogen + 2 H2O (R00036, EC 4.2.1.24). Catalysed by porphobilinogen synthase: VITFI_CDS1028.
(5) Porphobilinogen <=> Hydroxymethylbilane. 4 Porphobilinogen + H2O <=> Hydroxymethylbilane + 4 Ammonia (R00084, EC 2.5.1.61). Catalysed by hydroxymethylbilane synthase: VITFI_CDS3125.
(6) Hydroxymethylbilane <=> Uroporphyrinogen III. Hydroxymethylbilane <=> Uroporphyrinogen III + H2O (R03165, EC 4.2.1.75). Catalysed by uroporphyrinogen-III synthase: VITFI_CDS3126.
(7) Uroporphyrinogen III <=> Coproporphyrinogen III. Uroporphyrinogen III <=> Coproporphyrinogen III + 4 CO2 (R03197, EC 4.1.1.37). Catalysed by uroporphyrinogen decarboxylase: VITFI_CDS1113.
(8) Coproporphyrinogen III <=> Protoporphyrinogen IX. Coproporphyrinogen III + Oxygen <=> Protoporphyrinogen IX + 2 CO2 + 2 H2O (R03220, EC 1.3.3.3). Catalysed by coproporphyrinogen III oxidase: VITFI_CDS1780. Alternatively: Coproporphyrinogen III + 2 S-Adenosyl-L-methionine <=> Protoporphyrinogen IX + 2 CO2 + 2 L-Methionine + 2 5'-Deoxyadenosine (R06895, EC 1.3.98.3). Catalysed by oxygen-independent coproporphyrinogen III oxidase: VITFI_CDS1897.
(9) Protoporphyrinogen IX <=> Protoporphyrin. Protoporphyrinogen IX + 3 Acceptor <=> Protoporphyrin + 3 Reduced acceptor (R12605, EC 1.3.99.-). Catalysed by protoporphyrinogen IX oxidase: VITFI_CDS1027.
(10) Protoporphyrin <=> Heme. Protoporphyrin + Fe2+ <=> Heme + 2 H+ (R00310, EC 4.98.1.1). Catalysed by protoporphyrin/coproporphyrin ferrochelatase: VITFI_CDS2279.

Glycolysis (Embden-Meyerhof pathway), glucose => pyruvate (module M00001, complete in this genome):
(1) alpha-D-Glucose <=> alpha-D-Glucose 6-phosphate. ATP + alpha-D-Glucose <=> ADP + alpha-D-Glucose 6-phosphate (R01786, EC 2.7.1.2). Catalysed by glucokinase: VITFI_CDS1906.
(2) alpha-D-Glucose 6-phosphate <=> D-Fructose 6-phosphate (R13199, EC 5.3.1.9). Catalysed by glucose-6-phosphate isomerase: VITFI_CDS0270.
(3) D-Fructose 6-phosphate <=> D-Fructose 1,6-bisphosphate. ATP + D-Fructose 6-phosphate <=> ADP + D-Fructose 1,6-bisphosphate (R00756, EC 2.7.1.11). Catalysed by ATP-dependent phosphofructokinase / diphosphate-dependent phosphofructokinase: VITFI_CDS2511.
